One subsystem of iMM904_NADcorrected_1127_FTHFLm_YPD (tlawrence3/Tasmanian-Devil), a genome-scale metabolic model of Saccharomyces cerevisiae S288C: 19 reactions and 29 genes.

- D Glycerate 2 phosphate <-> H2O + Phosphoenolpyruvate in the cytoplasm. enolase (EC 4.2.1.11), encoded by ERR2 or ENO1 or ENO2 or ERR1 or ERR3.
- ADP + H + Phosphoenolpyruvate -> ATP + Pyruvate in the cytoplasm. pyruvate kinase (EC 2.7.1.40), encoded by CDC19 or PYK2.
- ATP + D_Glucose -> ADP + beta D glucose 6 phosphate + H in the cytoplasm. Glucokinase (EC 2.7.1.2), encoded by GLK1.
- D Glucose 6 phosphate <-> beta D glucose 6 phosphate in the cytoplasm. Glucose 6 phosphate isomerase (EC 5.1.3.15, 5.3.1.9), encoded by PGI1.
- beta D glucose 6 phosphate <-> D Fructose 6 phosphate in the cytoplasm. Glucose 6 phosphate isomerase (EC 5.3.1.9), encoded by PGI1.
- ATP + D Fructose 6 phosphate -> ADP + D Fructose 1 6 bisphosphate + H in the cytoplasm. phosphofructokinase (EC 2.7.1.11), encoded by PFK1 and PFK2.
- D Fructose 1 6 bisphosphate <-> Dihydroxyacetone_phosphate + Glyceraldehyde 3 phosphate in the cytoplasm. fructose bisphosphate aldolase (EC 4.1.2.13), encoded by FBA1.
- Sedoheptulose 1 7 bisphosphate <-> Dihydroxyacetone_phosphate + D Erythrose 4 phosphate in the cytoplasm. Sedoheptulose 1 7 bisphosphate D glyceraldehyde 3 phosphate lyase (EC 4.1.2, 4.1.2.13), encoded by FBA1.
- Dihydroxyacetone_phosphate <-> Glyceraldehyde 3 phosphate in the cytoplasm. triose phosphate isomerase (EC 5.3.1.1), encoded by TPI1.
- Glyceraldehyde 3 phosphate + NAD+ + Phosphate <-> 3 Phospho D glyceroyl phosphate + H + Nicotinamide adenine dinucleotide reduced in the cytoplasm. glyceraldehyde 3 phosphate dehydrogenase (EC 1.2.1.12, 1.2.1.59), encoded by TDH1 or TDH2 or TDH3.
- 3 Phospho D glycerate + ATP <-> 3 Phospho D glyceroyl phosphate + ADP in the cytoplasm. phosphoglycerate kinase (EC 2.7.2.3), encoded by PGK1.
- D Glucose 6 phosphate <-> D Fructose 6 phosphate in the cytoplasm. glucose 6 phosphate isomerase (EC 5.3.1.9), encoded by PGI1.
- ATP + D_Glucose -> ADP + D Glucose 6 phosphate + H in the cytoplasm. hexokinase D glucoseATP (EC 2.7.1.1, 2.7.1.2), encoded by HXK1 or HXK2 or GLK1.
- ATP + D_Mannose -> ADP + H + D Mannose 6 phosphate in the cytoplasm. hexokinase D mannoseATP (EC 2.7.1.1, 2.7.1.7), encoded by HXK1 or HXK2.
- ATP + D_Fructose -> ADP + D Fructose 6 phosphate + H in the cytoplasm. hexokinase D fructoseATP (EC 2.7.1.1, 2.7.1.4), encoded by HXK1 or HXK2.
- Dihydrolipoamide + NAD+ -> H + Lipoamide + Nicotinamide adenine dinucleotide reduced in the mitochondrion. pyruvate dehydrogenase dihydrolipoamide dehydrogenase, encoded by KGD1 and KGD2 and LPD1.
- Coenzyme_A + NAD+ + Pyruvate -> Acetyl_CoA + CO2 + Nicotinamide adenine dinucleotide reduced in the mitochondrion. pyruvate dehydrogenase (EC 1.2.1, 1.2.1.51, 1.2.4.1), encoded by (PDB1 and PDA1) and LAT1 and LPD1 and PDX1.
- ATP + Sedoheptulose 7 phosphate -> ADP + H + Sedoheptulose 1 7 bisphosphate in the cytoplasm. phosphofructokinase s7p (EC 2.7.1, 2.7.1.11), encoded by PFK1 and PFK2.
- D Glycerate 2 phosphate <-> 3 Phospho D glycerate in the cytoplasm. phosphoglycerate mutase (EC 5.4.2.1, 5.4.2.11, 5.4.2.12), encoded by GPM1 or GPM2 or GPM3.

Genes: ERR2, ENO1, ENO2, ERR1, ERR3, FBA1, PGI1, TDH1, TDH2, TDH3, GLK1, HXK1, HXK2, KGD1, KGD2, LPD1, PDB1, PDA1, LAT1, PDX1, PFK1, PFK2, PGK1, GPM1, GPM2, GPM3, CDC19, PYK2, TPI1

Subsystem: GlycolysisGluconeogenesis